Pyrimidine metabolism in an organism or community that the file does not name
Subsystem of GCF_964249795.1 (pascalaldo/bigg_models_data), a genome-scale metabolic model of an organism or community that the file does not name. It holds 19 reactions and 7 genes.
The model file names no subsystems; reactions are grouped by the subsystem or pathway that their identifiers have in BiGG, VMH, KEGG or MetaCyc, so a group may be only a fragment of its pathway.

- DATP + Uridine => DADP + H+ + UMP in the cytosol. DATP:uridine 5'-phosphotransferase (EC 2.7.1.48), encoded by CLOINNGCF_964249795_12580.
- DCMP + H2O + H+ => DUMP + Ammonium in the cytosol. DCMP deaminase (EC 3.5.4.12), encoded by CLOINNGCF_964249795_01015 or CLOINNGCF_964249795_02110.
- DGTP + Uridine => DGDP + H+ + UMP in the cytosol. DGTP:uridine 5'-phosphotransferase (EC 2.7.1.48), encoded by CLOINNGCF_964249795_12580.
- DTTP + Uridine => DTDP + H+ + UMP in the cytosol. DTTP:uridine 5'-phosphotransferase (EC 2.7.1.48), encoded by CLOINNGCF_964249795_12580.
- Cytosine + Alpha-D-Ribose 1-phosphate <=> Cytidine + Phosphate in the cytosol. Pyrimidine-nucleoside phosphorylase (cytosine) (EC 2.4.2.2), encoded by CLOINNGCF_964249795_03110.
- Cytidine + DATP => CMP + DADP + H+ in the cytosol. DATP:cytidine 5'-phosphotransferase (EC 2.7.1.48), encoded by CLOINNGCF_964249795_12580.
- Cytidine + DCTP => CMP + DCDP + H+ in the cytosol. DCTP:cytidine 5'-phosphotransferase (EC 2.7.1.48), encoded by CLOINNGCF_964249795_12580.
- Cytidine + DGTP => CMP + DGDP + H+ in the cytosol. DGTP:cytidine 5'-phosphotransferase (EC 2.7.1.48), encoded by CLOINNGCF_964249795_12580.
- Cytidine + DTTP => CMP + DTDP + H+ in the cytosol. DTTP:cytidine 5'-phosphotransferase (EC 2.7.1.48), encoded by CLOINNGCF_964249795_12580.
- Cytidine + DUTP <=> CMP + DUDP + H+ in the cytosol. DUTP:cytidine 5'-phosphotransferase (EC 2.7.1.48), encoded by CLOINNGCF_964249795_12580.
- Cytidine + ITP => CMP + H+ + IDP in the cytosol. ITP:cytidine 5'-phosphotransferase (EC 2.7.1.48), encoded by CLOINNGCF_964249795_12580 or CLOINNGCF_964249795_17045.
- H+ + IDP + Phosphoenolpyruvate => ITP + Pyruvate in the cytosol. Pyruvate kinase(5) (EC 2.7.1.40), encoded by CLOINNGCF_964249795_16575.
- ITP + Uridine => H+ + IDP + UMP in the cytosol. Uridine kinase (ITP:Uridine) (EC 2.7.1.48), encoded by CLOINNGCF_964249795_12580 or CLOINNGCF_964249795_17045.
- Cytidine + UTP => CMP + H+ + UDP in the cytosol. UTP:cytidine 5'-phosphotransferase (EC 2.7.1.48), encoded by CLOINNGCF_964249795_12580.
- CTP + Reduced FMN => DCTP + FMN C17H19N4O9P + H2O in the cytosol. RNTR3_2, encoded by CLOINNGCF_964249795_11180.
- DCTP + Uridine => DCDP + H+ + UMP in the cytosol. DCTP:uridine 5'-phosphotransferase (EC 2.7.1.48), encoded by CLOINNGCF_964249795_12580.
- Reduced FMN + UTP => DUTP + FMN C17H19N4O9P + H2O in the cytosol. RNTR4_2, encoded by CLOINNGCF_964249795_11180.
- DUTP + Uridine => DUDP + H+ + UMP in the cytosol. DUTP:uridine 5'-phosphotransferase (EC 2.7.1.48), encoded by CLOINNGCF_964249795_12580.
- Uridine + UTP => H+ + UDP + UMP in the cytosol. UTP:uridine 5'-phosphotransferase (EC 2.7.1.48), encoded by CLOINNGCF_964249795_12580.